One subsystem of EcanceriGB1 (maureencarey/paradigm), a genome-scale metabolic model of an organism or community that the file does not name: 40 reactions and 6 genes.
The model file names no subsystems; reactions are grouped by the subsystem or pathway that their identifiers have in BiGG, VMH, KEGG or MetaCyc, so a group may be only a fragment of its pathway.

1. 2-acyl-glycerophospho-glycerol acyltransferase (n-C12:0)
   2-Acyl-sn-glycero-3-phosphoglycerol (n-C12:0) + ATP + Dodecanoate (n-C12:0) -> AMP + Phosphatidylglycerol (didodecanoyl, n-C12:0) + Diphosphate  (cytosol)
   Genes: ECANGB1_2528-t39_1-p1

2. 2-acyl-glycerophospho-glycerol acyltransferase (n-C14:1)
   2-Acyl-sn-glycero-3-phosphoglycerol (n-C14:1) + ATP + Tetradecenoate (n-C14:1) -> AMP + Phosphatidylglycerol (ditetradec-7-enoyl, n-C14:1) + Diphosphate  (cytosol)
   Genes: ECANGB1_2528-t39_1-p1

3. 2-acyl-glycerophospho-glycerol acyltransferase (n-C18:0)
   2-Acyl-sn-glycero-3-phosphoglycerol (n-C18:0) + ATP + Octadecanoate (n-C18:0) -> AMP + Phosphatidylglycerol (dioctadecanoyl, n-C18:0) + Diphosphate  (cytosol)
   Genes: ECANGB1_2528-t39_1-p1

4. CDP-diacylglycerol synthetase (n-C16:1), EC 2.7.7.41
   CTP + H+ + 1,2-dihexadec-9-enoyl-sn-glycerol 3-phosphate -> CDP-1,2-dihexadec-9-enoylglycerol + Diphosphate  (cytosol)
   Genes: ECANGB1_306-t39_1-p1

5. 1-acylglycerophosphoethanolamine O-acyltransferase (18:0/18:3(5Z,12Z,15Z))
   1-Acyl-sn-glycero-3-phosphoethanolamine (n-C18:0) + Pinolenyl-coa -> CoA + Phosphatidylethanolamine (18:0/18:3(5Z,9Z,12Z))  (cytosol)
   Genes: ECANGB1_1070-t39_1-p1

6. 1-acylglycerophosphoethanolamine O-acyltransferase (18:1(9Z)/18:2(9Z,12Z))
   1-Acyl-sn-glycero-3-phosphoethanolamine (18:1(9Z)) + Linoleic coenzyme A -> CoA + Phosphatidylethanolamine (18:1(9Z)/18:2(9Z,12Z))  (cytosol)
   Genes: ECANGB1_1070-t39_1-p1

7. 1-acylglycerophosphoethanolamine O-acyltransferase (18:1(9Z)/18:3(5Z,12Z,15Z))
   1-Acyl-sn-glycero-3-phosphoethanolamine (18:1(9Z)) + Pinolenyl-coa -> CoA + Phosphatidylethanolamine (18:1(9Z)/18:3(5Z,9Z,12Z))  (cytosol)
   Genes: ECANGB1_1070-t39_1-p1

8. CDP-diacylglycerol synthetase (18:1(9Z)/16:0)
   CTP + 3 H+ + 1-(9Z)-octadecenoyl,2-hexadecanoyl-sn-glycerol 3-phosphate -> CDP-1-(11Z)-octadecenoyl,2-hexadecanoyl-sn-glycerol + Diphosphate  (cytosol)
   Genes: ECANGB1_306-t39_1-p1

9. CDP-diacylglycerol: myo-inositol 3-phosphatidyltransferase (18:1(9Z)/16:0)
   CDP-1-(11Z)-octadecenoyl,2-hexadecanoyl-sn-glycerol + Myo-Inositol -> CMP + 2 H+ + 1-Phosphatidyl-D-myo-inositol (1-(9Z)-octadecenoyl,2-hexadecanoyl, 18:1(9Z)/16:0)  (cytosol)
   Genes: ECANGB1_2548-t39_1-p1

10. 2-acyl-glycerophospho-ethanolamine acyltransferase (n-C14:0)
   2-Acyl-sn-glycero-3-phosphoethanolamine (n-C14:0) + ATP + Tetradecanoate (n-C14:0) -> AMP + Phosphatidylethanolamine (ditetradecanoyl, n-C14:0) + Diphosphate  (cytosol)
   Genes: ECANGB1_2528-t39_1-p1

11. 2-acyl-glycerophospho-ethanolamine acyltransferase (n-C16:0), EC 2.3.1.40
   2-Acyl-sn-glycero-3-phosphoethanolamine (n-C16:0) + ATP + Hexadecanoate (n-C16:0) -> AMP + Phosphatidylethanolamine (dihexadecanoyl, n-C16:0) + Diphosphate  (cytosol)
   Genes: ECANGB1_2528-t39_1-p1

12. 2-acyl-glycerophospho-glycerol acyltransferase (n-C16:1)
   2-Acyl-sn-glycero-3-phosphoglycerol (n-C16:1) + ATP + Hexadecenoate (n-C16:1) -> AMP + Phosphatidylglycerol (dihexadec-9-enoyl, n-C16:1) + Diphosphate  (cytosol)
   Genes: ECANGB1_2528-t39_1-p1

13. CDP-diacylglycerol synthetase (n-C12:0), EC 2.7.7.41
   CTP + H+ + 1,2-didodecanoyl-sn-glycerol 3-phosphate -> CDP-1,2-didodecanoylglycerol + Diphosphate  (cytosol)
   Genes: ECANGB1_306-t39_1-p1

14. CDP-diacylglycerol synthetase (n-C14:1), EC 2.7.7.41
   CTP + H+ + 1,2-ditetradec-7-enoyl-sn-glycerol 3-phosphate -> CDP-1,2-ditetradec-7-enoylglycerol + Diphosphate  (cytosol)
   Genes: ECANGB1_306-t39_1-p1

15. CDP-diacylglycerol synthetase (n-C16:0), EC 2.7.7.41
   CTP + H+ + 1,2-dihexadecanoyl-sn-glycerol 3-phosphate -> CDP-1,2-dihexadecanoylglycerol + Diphosphate  (cytosol)
   Genes: ECANGB1_306-t39_1-p1

16. 1-acylglycerophosphoethanolamine O-acyltransferase (18:1(11Z)/18:1(9Z))
   1-Acyl-sn-glycero-3-phosphoethanolamine (18:1(11Z)) + (9Z)-octadecenoyl-coa -> CoA + Phosphatidylethanolamine (18:1(11Z)/18:1(9Z))  (cytosol)
   Genes: ECANGB1_1070-t39_1-p1

17. 2-acyl-glycerophospho-ethanolamine acyltransferase (n-C14:1)
   2-Acyl-sn-glycero-3-phosphoethanolamine (n-C14:1) + ATP + Tetradecenoate (n-C14:1) -> AMP + Phosphatidylethanolamine (ditetradec-7-enoyl, n-C14:1) + Diphosphate  (cytosol)
   Genes: ECANGB1_2528-t39_1-p1

18. 2-acyl-glycerophospho-glycerol acyltransferase (n-C16:0)
   2-Acyl-sn-glycero-3-phosphoglycerol (n-C16:0) + ATP + Hexadecanoate (n-C16:0) -> AMP + Phosphatidylglycerol (dihexadecanoyl, n-C16:0) + Diphosphate  (cytosol)
   Genes: ECANGB1_2528-t39_1-p1

19. CDP-diacylglycerol synthetase (n-C14:0), EC 2.7.7.41
   CTP + H+ + 1,2-ditetradecanoyl-sn-glycerol 3-phosphate -> CDP-1,2-ditetradecanoylglycerol + Diphosphate  (cytosol)
   Genes: ECANGB1_306-t39_1-p1

20. 1-acylglycerophosphoethanolamine O-acyltransferase (18:1(11Z)/18:2(9Z,12Z))
   1-Acyl-sn-glycero-3-phosphoethanolamine (18:1(11Z)) + Linoleic coenzyme A -> CoA + Phosphatidylethanolamine (18:1(11Z)/18:2(9Z,12Z))  (cytosol)
   Genes: ECANGB1_1070-t39_1-p1

21. 1-acylglycerophosphoethanolamine O-acyltransferase (18:1(11Z)/18:3(5Z,12Z,15Z))
   1-Acyl-sn-glycero-3-phosphoethanolamine (18:1(11Z)) + Pinolenyl-coa -> CoA + Phosphatidylethanolamine (18:1(11Z)/18:3(5Z,9Z,12Z))  (cytosol)
   Genes: ECANGB1_1070-t39_1-p1

22. 1-acylglycerophosphoethanolamine O-acyltransferase (18:1(11Z)/18:4(5Z,9Z,12Z,15Z))
   1-Acyl-sn-glycero-3-phosphoethanolamine (18:1(11Z)) + Coniferonyl-coa -> CoA + Phosphatidylethanolamine (18:1(11Z)/18:4(5Z,9Z,12Z,15Z))  (cytosol)
   Genes: ECANGB1_1070-t39_1-p1

23. 1-acylglycerophosphoethanolamine O-acyltransferase (18:2(9Z,12Z)/18:3(5Z,12Z,15Z))
   1-Acyl-sn-glycero-3-phosphoethanolamine (18:2(9Z,12Z)) + Pinolenyl-coa -> CoA + Phosphatidylethanolamine (18:2(9Z,12Z)/18:3(5Z,9Z,12Z))  (cytosol)
   Genes: ECANGB1_1070-t39_1-p1

24. CDP-diacylglycerol synthetase (18:1(11Z)/16:0)
   CTP + 3 H+ + 1-(11Z)-octadecenoyl,2-hexadecanoyl-sn-glycerol 3-phosphate -> CDP-1-(9Z)-octadecenoyl,2-hexadecanoyl-sn-glycerol + Diphosphate  (cytosol)
   Genes: ECANGB1_306-t39_1-p1

25. CDP-diacylglycerol: myo-inositol 3-phosphatidyltransferase (18:1(11Z)/16:0)
   CDP-1-(9Z)-octadecenoyl,2-hexadecanoyl-sn-glycerol + Myo-Inositol -> CMP + 2 H+ + 1-Phosphatidyl-D-myo-inositol (1-(11Z)-octadecenoyl,2-hexadecanoyl, 18:1(11Z)/16:0)  (cytosol)
   Genes: ECANGB1_2548-t39_1-p1

26. 2-acyl-glycerophospho-ethanolamine acyltransferase (n-C12:0)
   2-Acyl-sn-glycero-3-phosphoethanolamine (n-C12:0) + ATP + Dodecanoate (n-C12:0) -> AMP + Phosphatidylethanolamine (didodecanoyl, n-C12:0) + Diphosphate  (cytosol)
   Genes: ECANGB1_2528-t39_1-p1

27. 2-acyl-glycerophospho-ethanolamine acyltransferase (n-C16:1)
   2-Acyl-sn-glycero-3-phosphoethanolamine (n-C16:1) + ATP + Hexadecenoate (n-C16:1) -> AMP + Phosphatidylethanolamine (dihexadec-9enoyl, n-C16:1) + Diphosphate  (cytosol)
   Genes: ECANGB1_2528-t39_1-p1

28. 2-acyl-glycerophospho-ethanolamine acyltransferase (n-C18:0), EC 2.3.1.40
   2-Acyl-sn-glycero-3-phosphoethanolamine (n-C18:0) + ATP + Octadecanoate (n-C18:0) -> AMP + Phosphatidylethanolamine (dioctadecanoyl, n-C18:0) + Diphosphate  (cytosol)
   Genes: ECANGB1_2528-t39_1-p1

29. 2-acyl-glycerophospho-ethanolamine acyltransferase (n-C18:1)
   2-Acyl-sn-glycero-3-phosphoethanolamine (n-C18:1) + ATP + Octadecenoate (n-C18:1) -> AMP + Phosphatidylethanolamine (dioctadec-11-enoyl, n-C18:1) + Diphosphate  (cytosol)
   Genes: ECANGB1_2528-t39_1-p1

30. 2-acyl-glycerophospho-glycerol acyltransferase (n-C14:0)
   2-Acyl-sn-glycero-3-phosphoglycerol (n-C14:0) + ATP + Tetradecanoate (n-C14:0) -> AMP + Phosphatidylglycerol (ditetradecanoyl, n-C14:0) + Diphosphate  (cytosol)
   Genes: ECANGB1_2528-t39_1-p1

31. 2-acyl-glycerophospho-glycerol acyltransferase (n-C18:1)
   2-Acyl-sn-glycero-3-phosphoglycerol (n-C18:1) + ATP + Octadecenoate (n-C18:1) -> AMP + Phosphatidylglycerol (dioctadec-11-enoyl, n-C18:1) + Diphosphate  (cytosol)
   Genes: ECANGB1_2528-t39_1-p1

32. CDP-diacylglycerol synthetase (n-C18:0), EC 2.7.7.41
   CTP + H+ + 1,2-dioctadecanoyl-sn-glycerol 3-phosphate -> CDP-1,2-dioctadecanoylglycerol + Diphosphate  (cytosol)
   Genes: ECANGB1_306-t39_1-p1

33. CDP-diacylglycerol synthetase (n-C18:1), EC 2.7.7.41
   CTP + H+ + 1,2-dioctadec-11-enoyl-sn-glycerol 3-phosphate -> CDP-1,2-dioctadec-11-enoylglycerol + Diphosphate  (cytosol)
   Genes: ECANGB1_306-t39_1-p1

34. 1-acylglycerophosphoethanolamine O-acyltransferase (18:0/18:1(9Z))
   1-Acyl-sn-glycero-3-phosphoethanolamine (n-C18:0) + (9Z)-octadecenoyl-coa -> CoA + Phosphatidylethanolamine (18:0/18:1(9Z))  (cytosol)
   Genes: ECANGB1_1070-t39_1-p1

35. 1-acylglycerophosphoethanolamine O-acyltransferase (18:0/18:2(9Z,12Z))
   1-Acyl-sn-glycero-3-phosphoethanolamine (n-C18:0) + Linoleic coenzyme A -> CoA + Phosphatidylethanolamine (18:0/18:2(9Z,12Z))  (cytosol)
   Genes: ECANGB1_1070-t39_1-p1

36. 1-acylglycerophosphoethanolamine O-acyltransferase (18:0/18:4(5Z,9Z,12Z,15Z))
   1-Acyl-sn-glycero-3-phosphoethanolamine (n-C18:0) + Coniferonyl-coa -> CoA + Phosphatidylethanolamine (18:0/18:4(5Z,9Z,12Z,15Z))  (cytosol)
   Genes: ECANGB1_1070-t39_1-p1

37. 1-acylglycerophosphoethanolamine O-acyltransferase (18:1(9Z)/18:1(9Z))
   1-Acyl-sn-glycero-3-phosphoethanolamine (18:1(9Z)) + (9Z)-octadecenoyl-coa -> CoA + Phosphatidylethanolamine (18:1(9Z)/18:1(9Z))  (cytosol)
   Genes: ECANGB1_1070-t39_1-p1

38. 1-acylglycerophosphoethanolamine O-acyltransferase (18:1(9Z)/18:4(5Z,9Z,12Z,15Z))
   1-Acyl-sn-glycero-3-phosphoethanolamine (18:1(9Z)) + Coniferonyl-coa -> CoA + Phosphatidylethanolamine (18:1(9Z)/18:4(5Z,9Z,12Z,15Z))  (cytosol)
   Genes: ECANGB1_1070-t39_1-p1

39. Glycerol 3 phosphate dehydrogenase  menaquinone 7
   Glycerol 3-phosphate + Menaquinone 7 -> Dihydroxyacetone phosphate + Menaquinol 7  (cytosol)
   Genes: ECANGB1_2518-t39_1-p1

40. Glycerol 3 phosphate dehydrogenase  NAD, EC 1.1.1.94, 1.1.1.8
   Dihydroxyacetone phosphate + H+ + NADH -> Glycerol 3-phosphate + NAD+  (cytosol)
   Genes: ECANGB1_2198-t39_1-p1

Genes: ECANGB1_2528-t39_1-p1, ECANGB1_306-t39_1-p1, ECANGB1_1070-t39_1-p1, ECANGB1_2548-t39_1-p1, ECANGB1_2518-t39_1-p1, ECANGB1_2198-t39_1-p1

Subsystem: Glycerophospholipid metabolism